Exchange/demand reaction in Homo sapiens
Subsystem of reconC (resendislab/Modeling_Heterogeneity_Cancer_Metabolism_MICOM), a genome-scale metabolic model of Homo sapiens. It holds 72 reactions.

Boundary reactions, mitochondrion, leaves the system: dATP(4-); dCTP; dGTP; dTTP(4-).
Boundary reactions, cytoplasm, leaves the system: taurine; L-cystine.
Boundary reactions, extracellular space, both ways: acetate; acetoacetate; Acetone; acetylcholine; 2-oxoglutarate(2-); L-alanine; L-argininium(1+); L-asparagine; L-aspartate(1-); calcium(2+); choline; cholesterol; chloride; carbon dioxide; L-cysteine; dopaminium(1+); folic acid; D-galactose; L-glutamine; L-glutamate(1-); glycine; glycine betaine; proton; hydrogen peroxide; hydrogencarbonate; L-histidine; histaminium; L-isoleucine; myo-inositol; L-leucine; L-lysinium(1+); L-methionine; methylglyoxal; sodium(1+); nicotinamide; ammonium; dioxygen; oleate; phosphatidylethanolamine; phosphatidylglycerol(1-); L-phenylalanine; hydrogenphosphate; propionate; L-proline; pyridoxine; pyruvate; riboflavin; fatty acid anion; L-serine; sulfate; sphingosylphosphocholine acid; succinate(2-); thiamine(1+); L-threonine; all-cis-5,8,11,14,17-icosapentaenoate; L-tryptophan; L-tyrosine; UTP(4-); L-valine; calciol; orotate; S-sulfo-L-cysteine; 4-methyl-2-oxopentanoate; 5-amino-1-(5-phospho-D-ribosyl)imidazole-4-carboxamide(2-); N-carbamoyl-L-aspartate(2-); sn-glycerol 3-phosphate(2-).